L_lactis_NZ9000 (DriesClose/Validation-PaRMMoSaHN): traumatin and (Z)-3-hexen-1-yl acetate biosynthesis
Organism: an organism or community that the file does not name
4 reactions and 5 genes.

1. Ethanol:NADP+ oxidoreductase (rxn00536_c0), EC 1.1.1.2
   NADP + Ethanol ⇌ H+ + NADPH + Acetaldehyde  (cytosol)
   Genes: KDHFCO_12640
   KEGG R00746; MetaNetX MNXR95726

2. Glycerol:NADP+ oxidoreductase (rxn00765_c0), EC 1.1.1.21, 1.1.1.139
   NADP + Glycerol ⇌ H+ + NADPH + D-Glyceraldehyde  (cytosol)
   Genes: KDHFCO_01455 or KDHFCO_01865 or KDHFCO_06540 or KDHFCO_10675 or KDHFCO_12640
   KEGG R01041; MetaNetX MNXR95711

3. indole-3-ethanol:NADP+ oxidoreductase (rxn01939_c0), EC 1.1.1.2
   NADP + Tryptophol ⇌ H+ + NADPH + Indoleacetaldehyde  (cytosol)
   Genes: KDHFCO_12640
   KEGG R02680; MetaNetX MNXR107662

4. 6-Hydroxyhexanoate:NADP+ oxidoreductase (rxn03546_c0), EC 1.1.1.2
   NADP + 6-Hydroxyhexanoate ⇌ H+ + NADPH + 6-Oxohexanoate  (cytosol)
   Genes: KDHFCO_12640
   KEGG R05231; MetaNetX MNXR109407